Nucleotide metabolism - Ferrigenium straubiae
KEGG pathway fst01232
Organism: Ferrigenium straubiae (Prokaryotes > Bacteria > Betaproteobacteria > Ferrigenium)
The steps and any description are KEGG's general ones. This genome's genes are matched to them by orthology.
Only part of this genome's gene assignments is listed here.
Class: Pathway map

## Deoxyribonucleotide biosynthesis, ADP/GDP/CDP/UDP => dATP/dGTP/dCTP/dUTP (module M00053, partly present)
(1) ADP => dADP. Reaction R02017.
(2) dADP <=> dATP. ATP + dADP <=> ADP + dATP (R01137, EC 2.7.4.6). Catalysed by nucleoside-diphosphate kinase: ndk (ACRRNM_01415).
(3) New starting compound: GDP => dGDP. Reaction R02019.
(4) dGDP <=> dGTP. ATP + dGDP <=> ADP + dGTP (R01857, EC 2.7.4.6). Catalysed by nucleoside-diphosphate kinase: ndk.
(5) New starting compound: CDP => dCDP. Reaction R02024.
(6) dCDP <=> dCTP. ATP + dCDP <=> ADP + dCTP (R02326, EC 2.7.4.6). Catalysed by nucleoside-diphosphate kinase: ndk.
(7) New starting compound: UDP <=> dUDP. Reaction R02018.
(8) dUDP <=> dUTP. ATP + dUDP <=> ADP + dUTP (R02331, EC 2.7.4.6). Catalysed by nucleoside-diphosphate kinase: ndk.

## Guanine ribonucleotide biosynthesis, IMP => GDP,GTP (module M00050, partly present)
(1) IMP => Xanthosine 5'-phosphate. Reaction R01130.
(2) Xanthosine 5'-phosphate => GMP. ATP + Xanthosine 5'-phosphate + Ammonia <=> AMP + Diphosphate + GMP (R01230, EC 6.3.5.2). Catalysed by GMP synthase (glutamine-hydrolysing): guaA (ACRRNM_02160). Alternatively: ATP + Xanthosine 5'-phosphate + L-Glutamine + H2O <=> AMP + Diphosphate + GMP + L-Glutamate (R01231, EC 6.3.5.2). Catalysed by GMP synthase (glutamine-hydrolysing): guaA.
(3) GMP <=> GDP. Reaction R00332.
(4) GDP <=> GTP. ATP + GDP <=> ADP + GTP (R00330, EC 2.7.4.6). Catalysed by nucleoside-diphosphate kinase: ndk.

## Further reactions
dTMP => dTDP. ATP + dTMP <=> ADP + dTDP (R02094, EC 2.7.4.9). Catalysed by dTMP kinase: tmk (ACRRNM_02790).
dTDP <=> dTTP. ATP + dTDP <=> ADP + dTTP (R02093, EC 2.7.4.6). Catalysed by nucleoside-diphosphate kinase: ndk.
ADP <=> ATP. ATP + NDP <=> ADP + Nucleoside triphosphate (R00331, EC 2.7.4.6). Catalysed by nucleoside-diphosphate kinase: ndk.
UDP <=> UTP. ATP + UDP <=> ADP + UTP (R00156, EC 2.7.4.6). Catalysed by nucleoside-diphosphate kinase: ndk.
CTP <=> CDP. ATP + CDP <=> ADP + CTP (R00570, EC 2.7.4.6). Catalysed by nucleoside-diphosphate kinase: ndk.
dUMP => dUDP. ATP + dUMP <=> ADP + dUDP (R02098, EC 2.7.4.9). Catalysed by dTMP kinase: tmk.
dCTP => dUTP. dCTP + H2O <=> dUTP + Ammonia (R02325, EC 3.5.4.13). Catalysed by dCTP deaminase: dcd (ACRRNM_06725).
dIDP <=> dITP. ATP + dIDP <=> ADP + dITP (R03530, EC 2.7.4.6). Catalysed by nucleoside-diphosphate kinase: ndk.
IDP <=> ITP. ATP + IDP <=> ADP + ITP (R00722, EC 2.7.4.6). Catalysed by nucleoside-diphosphate kinase: ndk.
